Path2Models BMID000000141740: Inositol phosphate metabolism
Organism: Catenulispora acidiphila (strain DSM 44928 / NRRL B-24433 / NBRC 102108 / JCM 14897)
15 reactions and 29 genes.
The model assigns no subsystems; reactions are grouped by the KEGG pathway of their KEGG reaction, so a group may be only a fragment of its pathway. Arrows are two-way because the pipeline did not curate directions.

- glycerone phosphate <-> D-glyceraldehyde 3-phosphate in the intracellular. D-glyceraldehyde-3-phosphate aldose-ketose-isomerase (EC 5.3.1.1), encoded by Caci_5606 or MetaCyc_GI6Z_5642_MONOMER.
- beta-D-glucose 6-phosphate(2-) <-> 1D-myo-inositol 3-phosphate(2-) in the intracellular. 1D-myo-inositol-3-phosphate lyase (isomerizing) (EC 5.5.1.4), encoded by Caci_0347 or MetaCyc_GI6Z_351_MONOMER.
- H2O + 1D-myo-inositol 3-phosphate(2-) <-> myo-inositol + phosphate in the intracellular. 1D-myo-Inositol 3-phosphate phosphohydrolase (EC 3.1.3.25), encoded by Caci_1625 or Caci_2068 or Caci_4495 or Caci_4908 or MetaCyc_GI6Z_4938_MONOMER or MetaCyc_GI6Z_5182_MONOMER or MetaCyc_GI6Z_7154_MONOMER.
- H(+) + NADH(2-) + 2,4,6/3,5-pentahydroxycyclohexanone <-> myo-inositol + NAD(+) in the intracellular. myo-Inositol:NAD+ 2-oxidoreductase (EC 1.1.1.18), encoded by Caci_4486.
- H2O + 1D-myo-inositol 4-phosphate(2-) <-> myo-inositol + phosphate in the intracellular. 1D-myo-Inositol 4-phosphate phosphohydrolase (EC 3.1.3.25), encoded by Caci_1625 or Caci_2068 or Caci_4495 or Caci_4908.
- H2O + 1D-myo-inositol 1-phosphate(2-) <-> myo-inositol + phosphate in the intracellular. 1D-myo-Inositol 1-phosphate phosphohydrolase (EC 3.1.3.25), encoded by Caci_1625 or Caci_2068 or Caci_4495 or Caci_4908 or MetaCyc_GI6Z_4938_MONOMER or MetaCyc_GI6Z_5182_MONOMER or MetaCyc_GI6Z_7154_MONOMER or MetaCyc_GI6Z_1645_MONOMER or MetaCyc_GI6Z_2089_MONOMER or MetaCyc_GI6Z_4525_MONOMER.
- CoA + 3-oxopropanoate + NAD(+) <-> NADH(2-) + CO(2) + acetyl-CoA(4-) in the intracellular. 3-Oxopropanoate:NAD+ oxidoreductase (decarboxylating, CoA-acetylating) (EC 1.2.1.-, 1.2.1.18, 1.2.1.27), encoded by Caci_7087 or MetaCyc_GI6Z_7129_MONOMER.
- CO(2) + acetyl-CoA(4-) + NADPH <-> CoA + 3-oxopropanoate + NADP(+) in the intracellular. 3-Oxopropanoate:NADP+ oxidoreductase (decarboxylating, CoA-acetylating) (EC 1.2.1.-, 1.2.1.18), encoded by Caci_7087.
- H(+) + NADH(2-) + 2D-2,3,5/4,6-pentahydroxycyclohexanone <-> 1D-chiro-inositol + NAD(+) in the intracellular. D-chiro-inositol:NAD+ oxidoreductase (EC 1.1.1.18, 1.1.1.n6), encoded by Caci_4486.
- H2O + a 1-phosphatidyl-1D-myo-inositol <-> 1,2-diacyl-sn-glycerol + 1D-myo-inositol 1-phosphate(2-) in the intracellular. 1-Phosphatidyl-D-myo-inositol inositolphosphohydrolase (EC 3.1.4.3, 4.6.1.13), encoded by Caci_0180 or Caci_0605 or Caci_5107 or Caci_5955 or Caci_7366 or Caci_7483 or Caci_6736.
- H2O + 1-phosphatidyl-1D-myo-inositol 3,4-bisphosphate <-> H(+) + 1D-myo-inositol 1,4,5-trisphosphate + 1,2-diacyl-sn-glycerol in the intracellular. 1-Phosphatidyl-1D-myo-inositol-4,5-bisphosphate inositoltrisphosphohydrolase (EC 3.1.4.11), no gene assigned.
- H(+) + 3D-3,5/4-trihydroxycyclohexane-1,2-dione + H2O <-> 2,4,6/3,5-pentahydroxycyclohexanone in the intracellular. 2,4,6/3,5-Pentahydroxycyclohexanone hydro-lyase (EC 4.2.1.44), encoded by Caci_1717 or Caci_4487.
- H(+) + 3D-3,5/4-trihydroxycyclohexane-1,2-dione + H2O <-> H(+) + 5-deoxy-D-glucuronate in the intracellular. 3D-(3,5/4)-Trihydroxycyclohexane-1,2-dione acylhydrolase (decyclizing) (EC 3.7.1.-, 3.7.1.n2), encoded by Caci_4491.
- 5-dehydro-2-deoxy-D-gluconate <-> 5-deoxy-D-glucuronate in the intracellular. 5-Deoxy-glucuranate isomerase (EC 5.3.1.-, 5.3.1.n1), encoded by Caci_1724.
- H(+) + 6-phosphonato-5-dehydro-2-deoxy-D-gluconate(3-) + ADP <-> 5-dehydro-2-deoxy-D-gluconate + ATP in the intracellular. ATP:5-dehydro-2-deoxy-D-gluconate 6-phosphotransferase (EC 2.7.1.92), encoded by Caci_4488.